bin_145 (David-Lee86/min-com-choc): purine deoxyribonucleosides salvage
Organism: an organism or community that the file does not name
6 reactions and 1 gene.

- 2'-deoxyguanosine + ATP => H+ + dGMP + ADP in the cytosol. ATP:deoxyguanosine 5'-phosphotransferase, no gene assigned.
- ATP + dGMP <=> ADP + dGDP in the cytosol. ATP:(d)GMP phosphotransferase, no gene assigned.
- ATP + dGDP => ADP + dGTP in the cytosol. ATP:nucleoside-diphosphate phosphatransferase, encoded by bin_145_contig14_140087_140518_-.
- 2'-deoxyadenosine + ATP => H+ + dAMP + ADP in the cytosol. ATP:deoxyadenosine 5'-phosphotransferase, no gene assigned.
- ATP + dAMP => ADP + dADP in the cytosol. ATP:AMP phosphotransferase, no gene assigned.
- ATP + dADP => ADP + dATP in the cytosol. ATP:nucleoside-diphosphate phosphatransferase, encoded by bin_145_contig14_140087_140518_-.